Propanoate metabolism in Shigella dysenteriae 225 75
Subsystem of AGORA2 Shigella dysenteriae 225 75, a genome-scale metabolic model of Shigella dysenteriae 225 75, version 2.01. It holds 6 reactions and 12 genes.

reaction | equation | compartment | EC | gene rule | PMID
AACOAT: Acetoacetyl Coenzyme A:Acetate Coa-Transferase | Acetoacetate + ATP + Coenzyme A => Acetoacetyl-CoA + AMP + Diphosphate | cytosol | 6.2.1.16 | unknown gene and BD80_RS12910 | -
MICITDr: 2-Methylisocitrate Dehydratase | (Z)-but-2-ene-1,2,3-tricarboxylate + Water <=> (2S,3R)-3-hydroxybutane-1,2,3-tricarboxylate | cytosol | 4.2.1.99 | BD80_RS14690 | -
OBTFL: 2-Oxobutanoate formate lyase | 2-Oxobutanoate + Coenzyme A => Formate + Propanoyl-CoA | cytosol | 2.3.1.54 | (BD80_RS10650 or BD80_RS17590 or BD80_RS07530 or BD80_RS03935) or BD80_RS07530 | -
PTA2: Phosphate acetyltransferase | hydrogenphosphate + Propanoyl-CoA => Coenzyme A + Propanoyl phosphate | cytosol | 2.3.1.8 | BD80_RS09850 | -
PPAKr: Propionate kinase | ADP + Propanoyl phosphate <=> ATP + Propionate | cytosol | 2.7.2.1 | (BD80_RS09855 or BD80_RS07525) or BD80_RS07525 | -
ACCOAL: Acetate Coenzyme A Ligase (ADP-Forming) | ATP + Coenzyme A + Propionate => ADP + hydrogenphosphate + Propanoyl-CoA | cytosol | 6.2.1.13 | unknown gene and (BD80_RS00890 or BD80_RS00895 or BD80_RS32490) | -